One subsystem of 2702.97 (emmamglass/Gardnerella_Pangenome), a genome-scale metabolic model of Gardnerella vaginalis: 6 reactions and 15 genes.
The model file names no subsystems; reactions are grouped by the subsystem or pathway that their identifiers have in BiGG, VMH, KEGG or MetaCyc, so a group may be only a fragment of its pathway.
The model names genes by KEGG entries, such as azt:TSH58p_03810. These are probably homologs, not this organism's own genes.

1. ATP:selenate adenylyltransferase, EC 2.7.7.4
   Selenate + ATP <=> PPi + Adenylylselenate  (cytosol)
   Genes: azt:TSH58p_03810 or rpe:RPE_1761 or abq:ABAZ39_06030 or gak:X907_0578 or pmob:HG718_01310

2. 5-methyltetrahydropteroyltri-L-glutamate:L-selenohomocysteine Se-methyltransferase, EC 2.1.1.13, 2.1.1.14
   Selenohomocysteine + 5-Methyltetrahydropteroyltri-L-glutamate <=> Selenomethionine + Tetrahydropteroyltri-L-glutamate  (cytosol)
   Genes: gvh:HMPREF9231_0819 or daa:AKL17_2636

3. Selenomethionine:tRNAMet ligase (AMP-forming), EC 6.1.1.10
   ATP + 2 H+ + Selenomethionine + tRNA(Met) <=> Selenomethionyl-tRNA(Met) + PPi + AMP  (cytosol)
   Genes: gvg:HMPREF0421_20283

4. Hydrogen selenide:NADP+ oxidoreductase, EC 1.8.1.-, 1.8.1.9
   Selenite + 3 NADPH + 4 H+ <=> 3 H2O + 3 NADP + Selenide  (cytosol)
   Genes: tvo:TVG1183005 or tsm:ASU32_13775 or cmr:Cycma_1744 or gvg:HMPREF0421_20118

5. CHLREDRAFT_179884 aminotransferase-like protein [SP:A8JGE3_CHLRE], EC 4.4.1.16
   Selenocysteine + AH2 <=> L-Alanine + Selenide + A  (cytosol)
   Genes: rvi:RVIR1_05940 or cuj:CUL131002_1183c or gvg:HMPREF0421_20528

6. methaneselenol:NADP+ oxidoreductase, EC 1.8.1.9
   Methylselenic acid + 2 NADPH + 3 H+ <=> Methaneselenol + 2 H2O + 2 NADP  (cytosol)
   Genes: tvo:TVG1183005 or tsm:ASU32_13775 or cmr:Cycma_1744 or gvg:HMPREF0421_20118

Genes: azt:TSH58p_03810, rpe:RPE_1761, abq:ABAZ39_06030, gak:X907_0578, pmob:HG718_01310, gvh:HMPREF9231_0819, daa:AKL17_2636, gvg:HMPREF0421_20283, tvo:TVG1183005, tsm:ASU32_13775, cmr:Cycma_1744, gvg:HMPREF0421_20118, rvi:RVIR1_05940, cuj:CUL131002_1183c, gvg:HMPREF0421_20528

Subsystem: Selenocompound metabolism